# Streptomycin biosynthesis - Caulobacter sp. NIBR1757
KEGG pathway caub00521
Organism: Caulobacter sp. NIBR1757 (Prokaryotes > Bacteria > Alphaproteobacteria > Caulobacter)
Projected from a reference pathway through KEGG orthologs, so not all of it need apply to this organism.
Only part of this genome's gene assignments is listed here.
Class: Metabolism > Biosynthesis of other secondary metabolites

Reactions:
  D-Glucose 1-phosphate <=> D-Glucose 6-phosphate (R08639, EC 5.4.2.2). Catalysed by phosphomannomutase / phosphoglucomutase: algC (AMEJIAPC_03071).
  1D-myo-Inositol 3-phosphate => myo-Inositol. 1D-myo-Inositol 3-phosphate + H2O <=> myo-Inositol + Orthophosphate (R01187, EC 3.1.3.25). Catalysed by myo-inositol-1(or 4)-monophosphatase: hisN (AMEJIAPC_00777), suhB_1 (AMEJIAPC_02999), suhB_2 (AMEJIAPC_03436).
  myo-Inositol => 2,4,6/3,5-Pentahydroxycyclohexanone. myo-Inositol + NAD+ <=> 2,4,6/3,5-Pentahydroxycyclohexanone + NADH + H+ (R01183, EC 1.1.1.18). Catalysed by myo-inositol 2-dehydrogenase / D-chiro-inositol 1-dehydrogenase: iolG_3 (AMEJIAPC_03006), iolG_4 (AMEJIAPC_03007).
  D-Glucose => D-Glucose 6-phosphate. ATP + D-Glucose <=> ADP + D-Glucose 6-phosphate (R00299, EC 2.7.1.2). Catalysed by glucokinase: glk (AMEJIAPC_01523).
